One subsystem of AGORA2 Klebsiella pneumoniae VAKPC276, a genome-scale metabolic model of Klebsiella pneumoniae VAKPC276, version 2.01: 137 reactions and 24 genes.
Reactions are grouped by the subsystem they have in other AGORA2 strains.

reaction | equation | compartment | EC | gene rule | PMID
acyl-CoA dehydrogeanse (hexanoyl-CoA), irreversible | FAD + Hexanoyl-CoA (n-C6:0CoA) → FADH2 + trans-Hex-2-enoyl-CoA | cytoplasm | - | WP_004151338.1 or HK39_RS23615 or HK39_RS23605 | -
acyl-CoA dehydrogenase (octanoyl-CoA) | FAD + Octanoyl-CoA (n-C8:0CoA) ⇌ FADH2 + trans-Oct-2-enoyl-CoA | cytoplasm | 1.3.3.6, 1.3.8.7, 1.3.8.8 | HK39_RS23605 or HK39_RS23615 or WP_004151338.1 | -
3-hydroxyacyl-CoA dehydratase (3-hydroxyoctanoyl-CoA) | (S)-3-Hydroxyoctanoyl-CoA ⇌ H2O + trans-Oct-2-enoyl-CoA | cytoplasm | 4.2.1.17 | HK39_RS18960 or HK39_RS06960 | -
acyl-CoA dehydrogenase (decanoyl-CoA) | Decanoyl-CoA (n-C10:0CoA) + FAD ⇌ trans-Dec-2-enoyl-CoA + FADH2 | cytoplasm | 1.3.99.3 | HK39_RS23615 or WP_004151338.1 or HK39_RS23605 | -
3-hydroxyacyl-CoA dehydratase (3-hydroxydecanoyl-CoA) | (S)-3-Hydroxydecanoyl-CoA ⇌ trans-Dec-2-enoyl-CoA + H2O | cytoplasm | 4.2.1.17 | HK39_RS06960 or HK39_RS18960 | -
acyl-CoA dehydrogenase (dodecanoyl-CoA) | Dodecanoyl-CoA (n-C12:0CoA) + FAD ⇌ trans-Dodec-2-enoyl-CoA + FADH2 | cytoplasm | 1.3.3.6, 1.3.8.7, 1.3.8.8 | WP_004151338.1 or HK39_RS23615 or HK39_RS23605 | -
3-hydroxyacyl-CoA dehydratase (3-hydroxydodecanoyl-CoA) | (S)-3-Hydroxydodecanoyl-CoA ⇌ trans-Dodec-2-enoyl-CoA + H2O | cytoplasm | 4.2.1.17 | HK39_RS18960 or HK39_RS06960 | -
10-methyl-trans-undec-2-enoyl-ACPNAD+ oxidoreductase (A-specific) | 10-methyl-trans-undec-2-enoyl-ACP + H+ + NADH → 10-methyl-undecanoyl-ACP + NAD+ | cytoplasm | 1.3.1.9 | HK39_RS25475 | -
10-methyl-undecanoyl-ACPmalonyl-[acyl-carrier-protein] C-acyltransferase (decarboxylating) | 10-methyl-undecanoyl-ACP + H+ + Malonyl-[acyl-carrier protein] → 12-methyl-3-oxo-tridecanoyl-ACP + acyl carrier protein + CO2 | cytoplasm | 2.3.1.41 | HK39_RS17180 and (HK39_RS09475 or HK39_RS17160) | -
12-methyl-3-oxo-tridecanoyl-ACPNADP+ oxidoreductase | 12-methyl-3-oxo-tridecanoyl-ACP + H+ + NADPH ⇌ 12-methyl-3-hydroxy-tridecanoyl-ACP + NADP+ | cytoplasm | 1.1.1.100 | HK39_RS01925 or HK39_RS17170 or HK39_RS20760 or HK39_RS16650 or HK39_RS07855 | -
Fatty-acyl-ACP synthase (n-C14:0ACP), reversed | acyl carrier protein + CO2 + H2O + Myristoyl-ACP (n-C14:0ACP) + 2 NADP+ → Dodecanoyl-ACP (n-C12:0ACP) + 3 H+ + Malonyl-[acyl-carrier protein] + 2 NADPH | cytoplasm | - | - | -
3-oxoacyl-[acyl-carrier-protein] synthase (n-C14:0) | Dodecanoyl-ACP (n-C12:0ACP) + H+ + Malonyl-[acyl-carrier protein] → 3-Oxotetradecanoyl-[acyl-carrier protein] + acyl carrier protein + CO2 | cytoplasm | 2.3.1.41 | (HK39_RS17180 and (HK39_RS17160 or HK39_RS09475)) or HK39_RS19005 | -
3-oxoacyl-[acyl-carrier-protein] reductase (n-C14:0) | 3-Oxotetradecanoyl-[acyl-carrier protein] + H+ + NADPH ⇌ (R)-3-Hydroxytetradecanoyl-[acyl-carrier protein] + NADP+ | cytoplasm | 1.1.1.100 | HK39_RS16650 or HK39_RS20760 or HK39_RS07855 or HK39_RS01925 or HK39_RS17170 | -
3-hydroxyacyl-[acyl-carrier-protein] dehydratase (n-C14:0) | (R)-3-Hydroxytetradecanoyl-[acyl-carrier protein] → H2O + trans-Tetradec-2-enoyl-[acyl-carrier protein] | cytoplasm | 4.2.1.59 | - | -
enoyl-[acyl-carrier-protein] reductase (NADH) (n-C14:0) | H+ + NADH + trans-Tetradec-2-enoyl-[acyl-carrier protein] → Myristoyl-ACP (n-C14:0ACP) + NAD+ | cytoplasm | 1.3.1.9 | HK39_RS25475 | -
3-oxoacyl-[acyl-carrier-protein] synthase (n-C16:0) | H+ + Malonyl-[acyl-carrier protein] + Myristoyl-ACP (n-C14:0ACP) → 3-Oxohexadecanoyl-[acyl-carrier protein] + acyl carrier protein + CO2 | cytoplasm | 2.3.1.41 | (HK39_RS17180 and (HK39_RS17160 or HK39_RS09475)) or HK39_RS19005 | -
3-oxoacyl-[acyl-carrier-protein] reductase (n-C16:0) | 3-Oxohexadecanoyl-[acyl-carrier protein] + H+ + NADPH ⇌ R-3-hydroxypalmitoyl-[acyl-carrier protein] + NADP+ | cytoplasm | 1.1.1.100 | HK39_RS20760 or HK39_RS16650 or HK39_RS07855 or HK39_RS01925 or HK39_RS17170 | -
3-oxoacyl-[acyl-carrier-protein] synthase (n-C10:0) | H+ + Malonyl-[acyl-carrier protein] + Octanoyl-ACP (n-C8:0ACP) → 3-Oxodecanoyl-[acyl-carrier protein] + acyl carrier protein + CO2 | cytoplasm | 2.3.1.41 | ((HK39_RS09475 or HK39_RS17160) and HK39_RS17180) or HK39_RS19005 | -
3-oxoacyl-[acyl-carrier-protein] reductase (n-C10:0) | 3-Oxodecanoyl-[acyl-carrier protein] + H+ + NADPH ⇌ (R)-3-Hydroxydecanoyl-[acyl-carrier protein] + NADP+ | cytoplasm | 1.1.1.100 | HK39_RS17170 or HK39_RS01925 or HK39_RS07855 or HK39_RS16650 or HK39_RS20760 | -
3-hydroxyacyl-[acyl-carrier-protein] dehydratase (n-C10:0) | (R)-3-Hydroxydecanoyl-[acyl-carrier protein] → H2O + trans-Dec-2-enoyl-[acyl-carrier protein] | cytoplasm | 4.2.1.59 | - | -
enoyl-[acyl-carrier-protein] reductase (NADH) (n-C10:0) | H+ + NADH + trans-Dec-2-enoyl-[acyl-carrier protein] → Decanoyl-ACP (n-C10:0ACP) + NAD+ | cytoplasm | 1.3.1.9 | HK39_RS25475 | -
3-oxoacyl-[acyl-carrier-protein] synthase (n-C12:0) | Decanoyl-ACP (n-C10:0ACP) + H+ + Malonyl-[acyl-carrier protein] → 3-Oxododecanoyl-[acyl-carrier protein] + acyl carrier protein + CO2 | cytoplasm | 2.3.1.41 | ((HK39_RS17160 or HK39_RS09475) and HK39_RS17180) or HK39_RS19005 | -
3-oxoacyl-[acyl-carrier-protein] reductase (n-C12:0) | 3-Oxododecanoyl-[acyl-carrier protein] + H+ + NADPH ⇌ (R)-3-Hydroxydodecanoyl-[acyl-carrier protein] + NADP+ | cytoplasm | 1.1.1.100 | HK39_RS07855 or HK39_RS20760 or HK39_RS16650 or HK39_RS17170 or HK39_RS01925 | -
3-hydroxyacyl-[acyl-carrier-protein] dehydratase (n-C12:0) | (R)-3-Hydroxydodecanoyl-[acyl-carrier protein] → H2O + trans-Dodec-2-enoyl-[acyl-carrier protein] | cytoplasm | 4.2.1.59 | - | -
enoyl-[acyl-carrier-protein] reductase (NADH) (n-C12:0) | H+ + NADH + trans-Dodec-2-enoyl-[acyl-carrier protein] → Dodecanoyl-ACP (n-C12:0ACP) + NAD+ | cytoplasm | 1.3.1.9 | HK39_RS25475 | -
10-methyl-dodecanoyl-ACPmalonyl-[acyl-carrier-protein] C-acyltransferase (decarboxylating) | 10-methyl-dodecanoyl-ACP + H+ + Malonyl-[acyl-carrier protein] → 12-methyl-3-oxo-tetra-decanoyl-ACP + acyl carrier protein + CO2 | cytoplasm | 2.3.1.41 | HK39_RS17180 and (HK39_RS09475 or HK39_RS17160) | -
12-methyl-3-oxo-tetra-decanoyl-ACPNADP+ oxidoreductase | 12-methyl-3-oxo-tetra-decanoyl-ACP + H+ + NADPH ⇌ 12-methyl-3-hydroxy-tetra-decanoyl-ACP + NADP+ | cytoplasm | 1.1.1.100 | HK39_RS01925 or HK39_RS17170 or HK39_RS16650 or HK39_RS20760 or HK39_RS07855 | -
12-methyl-3-hydroxy-tetra-decanoyl-ACP hydro-lyase | 12-methyl-3-hydroxy-tetra-decanoyl-ACP → 12-methyl-trans-tetra-dec-2-enoyl-ACP + H2O | cytoplasm | 4.2.1.59 | - | -
12-methyl-trans-tetra-dec-2-enoyl-ACPNAD+ oxidoreductase (A-specific) | 12-methyl-trans-tetra-dec-2-enoyl-ACP + H+ + NADH → 12-methyl-tetra-decanoyl-ACP + NAD+ | cytoplasm | 1.3.1.9 | HK39_RS25475 | -
12-methyl-tetra-decanoyl-ACPmalonyl-[acyl-carrier-protein] C-acyltransferase (decarboxylating) | 12-methyl-tetra-decanoyl-ACP + H+ + Malonyl-[acyl-carrier protein] → 14-methyl-3-oxo-hexa-decanoyl-ACP + acyl carrier protein + CO2 | cytoplasm | 2.3.1.41 | HK39_RS17180 and (HK39_RS09475 or HK39_RS17160) | -
14-methyl-3-oxo-hexa-decanoyl-ACPNADP+ oxidoreductase | 14-methyl-3-oxo-hexa-decanoyl-ACP + H+ + NADPH ⇌ 14-methyl-3-hydroxy-hexa-decanoyl-ACP + NADP+ | cytoplasm | 1.1.1.100 | HK39_RS01925 or HK39_RS17170 or HK39_RS20760 or HK39_RS16650 or HK39_RS07855 | -
14-methyl-3-hydroxy-hexa-decanoyl-ACP hydro-lyase | 14-methyl-3-hydroxy-hexa-decanoyl-ACP → 14-methyl-trans-hexa-dec-2-enoyl-ACP + H2O | cytoplasm | 4.2.1.59 | - | -
14-methyl-trans-hexa-dec-2-enoyl-ACPNAD+ oxidoreductase (A-specific) | 14-methyl-trans-hexa-dec-2-enoyl-ACP + H+ + NADH → 14-methyl-hexa-decanoyl-ACP + NAD+ | cytoplasm | 1.3.1.9 | HK39_RS25475 | -
11-methyl-dodecanoyl-ACPmalonyl-[acyl-carrier-protein] C-acyltransferase (decarboxylating) | 11-methyl-dodecanoyl-ACP + H+ + Malonyl-[acyl-carrier protein] → 13-methyl-3-oxo-tetra-decanoyl-ACP + acyl carrier protein + CO2 | cytoplasm | 2.3.1.41 | (HK39_RS17160 or HK39_RS09475) and HK39_RS17180 | -
13-methyl-3-oxo-tetra-decanoyl-ACPNADP+ oxidoreductase | 13-methyl-3-oxo-tetra-decanoyl-ACP + H+ + NADPH ⇌ 13-methyl-3-hydroxy-tetra-decanoyl-ACP + NADP+ | cytoplasm | 1.1.1.100 | HK39_RS01925 or HK39_RS17170 or HK39_RS16650 or HK39_RS20760 or HK39_RS07855 | -
13-methyl-3-hydroxy-tetra-decanoyl-ACP hydro-lyase | 13-methyl-3-hydroxy-tetra-decanoyl-ACP → 13-methyl-trans-tetra-dec-2-enoyl-ACP + H2O | cytoplasm | 4.2.1.59 | - | -
13-methyl-trans-tetra-dec-2-enoyl-ACPNAD+ oxidoreductase (A-specific) | 13-methyl-trans-tetra-dec-2-enoyl-ACP + H+ + NADH → 13-methyl-tetra-decanoyl-ACP + NAD+ | cytoplasm | 1.3.1.9 | HK39_RS25475 | -
13-methyl-tetra-decanoyl-ACPmalonyl-[acyl-carrier-protein] C-acyltransferase (decarboxylating) | 13-methyl-tetra-decanoyl-ACP + H+ + Malonyl-[acyl-carrier protein] → 15-methyl-3-oxo-hexa-decanoyl-ACP + acyl carrier protein + CO2 | cytoplasm | 2.3.1.41 | HK39_RS17180 and (HK39_RS09475 or HK39_RS17160) | -
15-methyl-3-oxo-hexa-decanoyl-ACPNADP+ oxidoreductase | 15-methyl-3-oxo-hexa-decanoyl-ACP + H+ + NADPH ⇌ 15-methyl-3-hydroxy-hexa-decanoyl-ACP + NADP+ | cytoplasm | 1.1.1.100 | HK39_RS16650 or HK39_RS20760 or HK39_RS07855 or HK39_RS01925 or HK39_RS17170 | -
15-methyl-3-hydroxy-hexa-decanoyl-ACP hydro-lyase | 15-methyl-3-hydroxy-hexa-decanoyl-ACP → 15-methyl-trans-hexa-dec-2-enoyl-ACP + H2O | cytoplasm | 4.2.1.59 | - | -
15-methyl-trans-hexa-dec-2-enoyl-ACPNAD+ oxidoreductase (A-specific) | 15-methyl-trans-hexa-dec-2-enoyl-ACP + H+ + NADH → 15-methyl-hexa-decanoyl-ACP + NAD+ | cytoplasm | 1.3.1.9 | HK39_RS25475 | -
12-methyl-tridecanoyl-ACPmalonyl-[acyl-carrier-protein] C-acyltransferase (decarboxylating) | 12-methyl-tridecanoyl-ACP + H+ + Malonyl-[acyl-carrier protein] → 14-methyl-3-oxo-pentadecanoyl-ACP + acyl carrier protein + CO2 | cytoplasm | 2.3.1.41 | HK39_RS17180 and (HK39_RS09475 or HK39_RS17160) | -
14-methyl-3-oxo-pentadecanoyl-ACPNADP+ oxidoreductase | 14-methyl-3-oxo-pentadecanoyl-ACP + H+ + NADPH ⇌ 14-methyl-3-hydroxy-pentadecanoyl-ACP + NADP+ | cytoplasm | 1.1.1.100 | HK39_RS01925 or HK39_RS17170 or HK39_RS20760 or HK39_RS16650 or HK39_RS07855 | -
3-oxoacyl-[acyl-carrier-protein] synthase (n-C18:0) | H+ + Malonyl-[acyl-carrier protein] + Palmitoyl-ACP (n-C16:0ACP) → 3-Oxooctadecanoyl-[acyl-carrier protein] + acyl carrier protein + CO2 | cytoplasm | 2.3.1.41 | (HK39_RS17160 or HK39_RS09475) and HK39_RS17180 | -
3-oxoacyl-[acyl-carrier-protein] reductase (n-C18:0) | 3-Oxooctadecanoyl-[acyl-carrier protein] + H+ + NADPH ⇌ (R)-3-Hydroxyoctadecanoyl-[acyl-carrier protein] + NADP+ | cytoplasm | 1.1.1.100 | HK39_RS17170 or HK39_RS01925 or HK39_RS07855 or HK39_RS16650 or HK39_RS20760 | -
3-hydroxyacyl-[acyl-carrier-protein] dehydratase (n-C18:0) | (R)-3-Hydroxyoctadecanoyl-[acyl-carrier protein] → H2O + trans-octadec-2-enoyl-[acyl-carrier protein] | cytoplasm | 4.2.1.59 | - | -
enoyl-[acyl-carrier-protein] reductase (NADH) (n-C18:0) | H+ + NADH + trans-octadec-2-enoyl-[acyl-carrier protein] → NAD+ + Octadecanoyl-ACP (n-C18:0ACP) | cytoplasm | 1.3.1.9 | HK39_RS25475 | -
2-methylpropionyl-ACPmalonyl-[acyl-carrier-protein] C-acyltransferase (decarboxylating) | 2-methylpropionyl-ACP,isobutyryl-ACP + H+ + Malonyl-[acyl-carrier protein] → 4-methyl-3-oxo-pentanoyl-ACP + acyl carrier protein + CO2 | cytoplasm | 2.3.1.41 | (HK39_RS17160 or HK39_RS09475) and HK39_RS17180 | -
4-methyl-3-oxo-pentanoyl-ACPNADP+ oxidoreductase | 4-methyl-3-oxo-pentanoyl-ACP + H+ + NADPH ⇌ 4-methyl-3-hydroxy-pentanoyl-ACP + NADP+ | cytoplasm | 1.1.1.100 | HK39_RS07855 or HK39_RS16650 or HK39_RS20760 or HK39_RS17170 or HK39_RS01925 | -
3-methylbutanoyl-ACPmalonyl-[acyl-carrier-protein] C-acyltransferase (decarboxylating) | 3-methylbutanoyl-ACP,isovaleryl-ACP + H+ + Malonyl-[acyl-carrier protein] → 5-methyl-3-oxo-hexanoyl-ACP + acyl carrier protein + CO2 | cytoplasm | 2.3.1.41 | (HK39_RS17160 or HK39_RS09475) and HK39_RS17180 | -
5-methyl-3-oxo-hexanoyl-ACPNADP+ oxidoreductase | 5-methyl-3-oxo-hexanoyl-ACP + H+ + NADPH ⇌ 5-methyl-3-hydroxy-hexanoyl-ACP + NADP+ | cytoplasm | 1.1.1.100 | HK39_RS16650 or HK39_RS20760 or HK39_RS07855 or HK39_RS01925 or HK39_RS17170 | -
5-methyl-3-hydroxy-hexanoyl-ACP hydro-lyase | 5-methyl-3-hydroxy-hexanoyl-ACP → 5-methyl-trans-hex-2-enoyl-ACP + H2O | cytoplasm | 4.2.1.59 | - | -
5-methyl-trans-hex-2-enoyl-ACPNAD+ oxidoreductase (A-specific) | 5-methyl-trans-hex-2-enoyl-ACP + H+ + NADH → 5-methyl-hexanoyl-ACP + NAD+ | cytoplasm | 1.3.1.9 | HK39_RS25475 | -
5-methyl-hexanoyl-ACPmalonyl-[acyl-carrier-protein] C-acyltransferase (decarboxylating) | 5-methyl-hexanoyl-ACP + H+ + Malonyl-[acyl-carrier protein] → 7-methyl-3-oxo-octanoyl-ACP + acyl carrier protein + CO2 | cytoplasm | 2.3.1.41 | HK39_RS17180 and (HK39_RS09475 or HK39_RS17160) | -
7-methyl-3-oxo-octanoyl-ACPNADP+ oxidoreductase | 7-methyl-3-oxo-octanoyl-ACP + H+ + NADPH ⇌ 7-methyl-3-hydroxy-octanoyl-ACP + NADP+ | cytoplasm | 1.1.1.100 | HK39_RS07855 or HK39_RS20760 or HK39_RS16650 or HK39_RS17170 or HK39_RS01925 | -
7-methyl-3-hydroxy-octanoyl-ACP hydro-lyase | 7-methyl-3-hydroxy-octanoyl-ACP → 7-methyl-trans-oct-2-enoyl-ACP + H2O | cytoplasm | 4.2.1.59 | - | -
7-methyl-trans-oct-2-enoyl-ACPNAD+ oxidoreductase (A-specific) | 7-methyl-trans-oct-2-enoyl-ACP + H+ + NADH → 7-methyl-octanoyl-ACP + NAD+ | cytoplasm | 1.3.1.9 | HK39_RS25475 | -
7-methyl-octanoyl-ACPmalonyl-[acyl-carrier-protein] C-acyltransferase (decarboxylating) | 7-methyl-octanoyl-ACP + H+ + Malonyl-[acyl-carrier protein] → 9-methyl-3-oxo-decanoyl-ACP + acyl carrier protein + CO2 | cytoplasm | 2.3.1.41 | HK39_RS17180 and (HK39_RS09475 or HK39_RS17160) | -
9-methyl-3-oxo-decanoyl-ACPNADP+ oxidoreductase | 9-methyl-3-oxo-decanoyl-ACP + H+ + NADPH ⇌ 9-methyl-3-hydroxy-decanoyl-ACP + NADP+ | cytoplasm | 1.1.1.100 | HK39_RS16650 or HK39_RS20760 or HK39_RS07855 or HK39_RS01925 or HK39_RS17170 | -
9-methyl-3-hydroxy-decanoyl-ACP hydro-lyase | 9-methyl-3-hydroxy-decanoyl-ACP → 9-methyl-trans-dec-2-enoyl-ACP + H2O | cytoplasm | 4.2.1.59 | - | -
9-methyl-trans-dec-2-enoyl-ACPNAD+ oxidoreductase (A-specific) | 9-methyl-trans-dec-2-enoyl-ACP + H+ + NADH → 9-methyl-decanoyl-ACP + NAD+ | cytoplasm | 1.3.1.9 | HK39_RS25475 | -
9-methyl-decanoyl-ACPmalonyl-[acyl-carrier-protein] C-acyltransferase (decarboxylating) | 9-methyl-decanoyl-ACP + H+ + Malonyl-[acyl-carrier protein] → 11-methyl-3-oxo-dodecanoyl-ACP + acyl carrier protein + CO2 | cytoplasm | 2.3.1.41 | HK39_RS17180 and (HK39_RS17160 or HK39_RS09475) | -
11-methyl-3-oxo-dodecanoyl-ACPNADP+ oxidoreductase | 11-methyl-3-oxo-dodecanoyl-ACP + H+ + NADPH ⇌ 11-methyl-3-hydroxy-dodecanoyl-ACP + NADP+ | cytoplasm | 1.1.1.100 | HK39_RS17170 or HK39_RS01925 or HK39_RS07855 or HK39_RS16650 or HK39_RS20760 | -
11-methyl-3-hydroxy-dodecanoyl-ACP hydro-lyase | 11-methyl-3-hydroxy-dodecanoyl-ACP → 11-methyl-trans-dodec-2-enoyl-ACP + H2O | cytoplasm | 4.2.1.59 | - | -
11-methyl-trans-dodec-2-enoyl-ACPNAD+ oxidoreductase (A-specific) | 11-methyl-trans-dodec-2-enoyl-ACP + H+ + NADH → 11-methyl-dodecanoyl-ACP + NAD+ | cytoplasm | 1.3.1.9 | HK39_RS25475 | -
4-methyl-3-oxo-hexanoyl-ACPmalonyl-[acyl-carrier-protein] C-acyltransferase (decarboxylating) | 2-methylbutanoyl-ACP,2-methylbutyryl-ACP + H+ + Malonyl-[acyl-carrier protein] → 4-methyl-3-oxo-hexanoyl-ACP + acyl carrier protein + CO2 | cytoplasm | 2.3.1.41 | HK39_RS17180 and (HK39_RS17160 or HK39_RS09475) | -
4-methyl-3-oxo-hexanoyl-ACPNADP+ oxidoreductase | 4-methyl-3-oxo-hexanoyl-ACP + H+ + NADPH ⇌ 4-methyl-3-hydroxy-hexanoyl-ACP + NADP+ | cytoplasm | 1.1.1.100 | HK39_RS01925 or HK39_RS17170 or HK39_RS20760 or HK39_RS16650 or HK39_RS07855 | -
4-methyl-3-hydroxy-hexanoyl-ACP hydro-lyase | 4-methyl-3-hydroxy-hexanoyl-ACP → 4-methyl-trans-hex-2-enoyl-ACP + H2O | cytoplasm | 4.2.1.59 | - | -
4-methyl-trans-hex-2-enoyl-ACPNAD+ oxidoreductase (A-specific) | 4-methyl-trans-hex-2-enoyl-ACP + H+ + NADH → 4-methyl-hexanoyl-ACP + NAD+ | cytoplasm | 1.3.1.9 | HK39_RS25475 | -
4-methyl-hexanoyl-ACPmalonyl-[acyl-carrier-protein] C-acyltransferase (decarboxylating) | 4-methyl-hexanoyl-ACP + H+ + Malonyl-[acyl-carrier protein] → 6-methyl-3-oxo-octanoyl-ACP + acyl carrier protein + CO2 | cytoplasm | 2.3.1.41 | (HK39_RS17160 or HK39_RS09475) and HK39_RS17180 | -
6-methyl-3-oxo-octanoyl-ACPNADP+ oxidoreductase | 6-methyl-3-oxo-octanoyl-ACP + H+ + NADPH ⇌ 6-methyl-3-hydroxy-octanoyl-ACP + NADP+ | cytoplasm | 1.1.1.100 | HK39_RS17170 or HK39_RS01925 or HK39_RS07855 or HK39_RS20760 or HK39_RS16650 | -
6-methyl-3-hydroxy-octanoyl-ACP hydro-lyase | 6-methyl-3-hydroxy-octanoyl-ACP → 6-methyl-trans-oct-2-enoyl-ACP + H2O | cytoplasm | 4.2.1.59 | - | -
6-methyl-trans-oct-2-enoyl-ACPNAD+ oxidoreductase (A-specific) | 6-methyl-trans-oct-2-enoyl-ACP + H+ + NADH → 6-methyl-octanoyl-ACP + NAD+ | cytoplasm | 1.3.1.9 | HK39_RS25475 | -
6-methyl-octanoyl-ACPmalonyl-[acyl-carrier-protein] C-acyltransferase (decarboxylating) | 6-methyl-octanoyl-ACP + H+ + Malonyl-[acyl-carrier protein] → 8-methyl-3-oxo-decanoyl-ACP + acyl carrier protein + CO2 | cytoplasm | 2.3.1.41 | HK39_RS17180 and (HK39_RS17160 or HK39_RS09475) | -
8-methyl-3-oxo-decanoyl-ACPNADP+ oxidoreductase | 8-methyl-3-oxo-decanoyl-ACP + H+ + NADPH ⇌ 8-methyl-3-hydroxy-decanoyl-ACP + NADP+ | cytoplasm | 1.1.1.100 | HK39_RS07855 or HK39_RS16650 or HK39_RS20760 or HK39_RS17170 or HK39_RS01925 | -
8-methyl-3-hydroxy-decanoyl-ACP hydro-lyase | 8-methyl-3-hydroxy-decanoyl-ACP → 8-methyl-trans-dec-2-enoyl-ACP + H2O | cytoplasm | 4.2.1.59 | - | -
8-methyl-trans-dec-2-enoyl-ACPNAD+ oxidoreductase (A-specific) | 8-methyl-trans-dec-2-enoyl-ACP + H+ + NADH → 8-methyl-decanoyl-ACP + NAD+ | cytoplasm | 1.3.1.9 | HK39_RS25475 | -
8-methyl-decanoyl-ACPmalonyl-[acyl-carrier-protein] C-acyltransferase (decarboxylating) | 8-methyl-decanoyl-ACP + H+ + Malonyl-[acyl-carrier protein] → 10-methyl-3-oxo-dodecanoyl-ACP + acyl carrier protein + CO2 | cytoplasm | 2.3.1.41 | HK39_RS17180 and (HK39_RS09475 or HK39_RS17160) | -
10-methyl-3-oxo-dodecanoyl-ACPNADP+ oxidoreductase | 10-methyl-3-oxo-dodecanoyl-ACP + H+ + NADPH ⇌ 10-methyl-3-hydroxy-dodecanoyl-ACP + NADP+ | cytoplasm | 1.1.1.100 | HK39_RS01925 or HK39_RS17170 or HK39_RS16650 or HK39_RS20760 or HK39_RS07855 | -
10-methyl-3-hydroxy-dodecanoyl-ACP hydro-lyase | 10-methyl-3-hydroxy-dodecanoyl-ACP → 10-methyl-trans-dodec-2-enoyl-ACP + H2O | cytoplasm | 4.2.1.59 | - | -
10-methyl-trans-dodec-2-enoyl-ACPNAD+ oxidoreductase (A-specific) | 10-methyl-trans-dodec-2-enoyl-ACP + H+ + NADH → 10-methyl-dodecanoyl-ACP + NAD+ | cytoplasm | 1.3.1.9 | HK39_RS25475 | -
4-methyl-pentanoyl-ACPmalonyl-[acyl-carrier-protein] C-acyltransferase (decarboxylating) | 4-methyl-pentanoyl-ACP + H+ + Malonyl-[acyl-carrier protein] → 6-methyl-3-oxo-heptanoyl-ACP + acyl carrier protein + CO2 | cytoplasm | 2.3.1.41 | HK39_RS17180 and (HK39_RS17160 or HK39_RS09475) | -
6-methyl-3-oxo-heptanoyl-ACPNADP+ oxidoreductase | 6-methyl-3-oxo-heptanoyl-ACP + H+ + NADPH ⇌ 6-methyl-3-hydroxy-heptanoyl-ACP + NADP+ | cytoplasm | 1.1.1.100 | HK39_RS20760 or HK39_RS16650 or HK39_RS07855 or HK39_RS01925 or HK39_RS17170 | -
3-oxoacyl-[acyl-carrier-protein] synthase (n-C6:0) | Butyryl-ACP (n-C4:0ACP) + H+ + Malonyl-[acyl-carrier protein] → 3-Oxohexanoyl-[acyl-carrier protein] + acyl carrier protein + CO2 | cytoplasm | 2.3.1.41 | (HK39_RS17180 and (HK39_RS17160 or HK39_RS09475)) or HK39_RS19005 | -
3-oxoacyl-[acyl-carrier-protein] reductase (n-C6:0) | 3-Oxohexanoyl-[acyl-carrier protein] + H+ + NADPH ⇌ (R)-3-Hydroxyhexanoyl-[acyl-carrier protein] + NADP+ | cytoplasm | 1.1.1.100 | HK39_RS16650 or HK39_RS20760 or HK39_RS07855 or HK39_RS01925 or HK39_RS17170 | -
3-hydroxyacyl-[acyl-carrier-protein] dehydratase (n-C6:0) | (R)-3-Hydroxyhexanoyl-[acyl-carrier protein] → H2O + trans-Hex-2-enoyl-[acyl-carrier protein] | cytoplasm | 4.2.1.59 | - | -
enoyl-[acyl-carrier-protein] reductase (NADH) (n-C6:0) | H+ + NADH + trans-Hex-2-enoyl-[acyl-carrier protein] → Hexanoyl-ACP (n-C6:0ACP) + NAD+ | cytoplasm | 1.3.1.9 | HK39_RS25475 | -
3-oxoacyl-[acyl-carrier-protein] synthase (n-C8:0) | H+ + Hexanoyl-ACP (n-C6:0ACP) + Malonyl-[acyl-carrier protein] → 3-Oxooctanoyl-[acyl-carrier protein] + acyl carrier protein + CO2 | cytoplasm | 2.3.1.41 | ((HK39_RS09475 or HK39_RS17160) and HK39_RS17180) or HK39_RS19005 | -
3-oxoacyl-[acyl-carrier-protein] reductase (n-C8:0) | 3-Oxooctanoyl-[acyl-carrier protein] + H+ + NADPH ⇌ (R)-3-Hydroxyoctanoyl-[acyl-carrier protein] + NADP+ | cytoplasm | 1.1.1.100 | HK39_RS07855 or HK39_RS20760 or HK39_RS16650 or HK39_RS17170 or HK39_RS01925 | -
3-hydroxyacyl-[acyl-carrier-protein] dehydratase (n-C8:0) | (R)-3-Hydroxyoctanoyl-[acyl-carrier protein] → H2O + trans-Oct-2-enoyl-[acyl-carrier protein] | cytoplasm | 4.2.1.59 | - | -
enoyl-[acyl-carrier-protein] reductase (NADH) (n-C8:0) | H+ + NADH + trans-Oct-2-enoyl-[acyl-carrier protein] → NAD+ + Octanoyl-ACP (n-C8:0ACP) | cytoplasm | 1.3.1.9 | HK39_RS25475 | -
6-methyl-heptanoyl-ACPmalonyl-[acyl-carrier-protein] C-acyltransferase (decarboxylating) | 6-methyl-heptanoyl-ACP + H+ + Malonyl-[acyl-carrier protein] → 8-methyl-3-oxo-nonanoyl-ACP + acyl carrier protein + CO2 | cytoplasm | 2.3.1.41 | HK39_RS17180 and (HK39_RS09475 or HK39_RS17160) | -
8-methyl-3-oxo-nonanoyl-ACPNADP+ oxidoreductase | 8-methyl-3-oxo-nonanoyl-ACP + H+ + NADPH ⇌ 8-methyl-3-hydroxy-nonanoyl-ACP + NADP+ | cytoplasm | 1.1.1.100 | HK39_RS17170 or HK39_RS01925 or HK39_RS07855 or HK39_RS20760 or HK39_RS16650 | -
8-methyl-nonanoyl-ACPmalonyl-[acyl-carrier-protein] C-acyltransferase (decarboxylating) | 8-methyl-nonanoyl-ACP + H+ + Malonyl-[acyl-carrier protein] → 10-methyl-3-oxo-undecanoyl-ACP + acyl carrier protein + CO2 | cytoplasm | 2.3.1.41 | HK39_RS17180 and (HK39_RS09475 or HK39_RS17160) | -
10-methyl-3-oxo-undecanoyl-ACPNADP+ oxidoreductase | 10-methyl-3-oxo-undecanoyl-ACP + H+ + NADPH ⇌ 10-methyl-3-hydroxy-undecanoyl-ACP + NADP+ | cytoplasm | 1.1.1.100 | HK39_RS17170 or HK39_RS01925 or HK39_RS07855 or HK39_RS20760 or HK39_RS16650 | -
beta-ketoacyl-ACP synthase | Acetyl-ACP + H+ + Malonyl-[acyl-carrier protein] → acyl carrier protein + Acetoacetyl-ACP + CO2 | cytoplasm | 2.3.1.41 | ((HK39_RS17160 or HK39_RS09475) and HK39_RS17180) or HK39_RS19005 | -
3-oxoacyl-[acyl-carrier-protein] reductase (n-C4:0) | Acetoacetyl-ACP + H+ + NADPH ⇌ (3R)-3-Hydroxyacyl-[acyl-carrier protein] + NADP+ | cytoplasm | 1.1.1.100 | HK39_RS01925 or HK39_RS17170 or HK39_RS20760 or HK39_RS16650 or HK39_RS07855 | -
3-hydroxyacyl-[acyl-carrier-protein] dehydratase (n-C4:0) | (3R)-3-Hydroxyacyl-[acyl-carrier protein] → But-2-enoyl-[acyl-carrier protein] + H2O | cytoplasm | 4.2.1.59 | - | -
enoyl-[acyl-carrier-protein] reductase (NADH) (n-C4:0) | But-2-enoyl-[acyl-carrier protein] + H+ + NADH → Butyryl-ACP (n-C4:0ACP) + NAD+ | cytoplasm | 1.3.1.9 | HK39_RS25475 | -
12-methyl-trans-tridec-2-enoyl-ACPNAD+ oxidoreductase (A-specific) | 12-methyl-trans-tridec-2-enoyl-ACP + H+ + NADH → 12-methyl-tridecanoyl-ACP + NAD+ | cytoplasm | 1.3.1.9 | HK39_RS25475 | -
14-methyl-trans-pentadec-2-enoyl-ACPNAD+ oxidoreductase (A-specific) | 14-methyl-trans-pentadec-2-enoyl-ACP + H+ + NADH → 14-methyl-pentadecanoyl-ACP + NAD+ | cytoplasm | 1.3.1.9 | HK39_RS25475 | -
enoyl-[acyl-carrier-protein] reductase (NADH) (n-C16:0) | H+ + NADH + trans-Hexadec-2-enoyl-[acyl-carrier protein] → NAD+ + Palmitoyl-ACP (n-C16:0ACP) | cytoplasm | 1.3.1.9 | HK39_RS25475 | -
4-methyl-trans-pent-2-enoyl-ACPNAD+ oxidoreductase (A-specific) | 4-methyl-trans-pent-2-enoyl-ACP + H+ + NADH → 4-methyl-pentanoyl-ACP + NAD+ | cytoplasm | 1.3.1.9 | HK39_RS25475 | -
6-methyl-trans-hept-2-enoyl-ACPNAD+ oxidoreductase (A-specific) | 6-methyl-trans-hept-2-enoyl-ACP + H+ + NADH → 6-methyl-heptanoyl-ACP + NAD+ | cytoplasm | 1.3.1.9 | HK39_RS25475 | -
8-methyl-trans-non-2-enoyl-ACPNAD+ oxidoreductase (A-specific) | 8-methyl-trans-non-2-enoyl-ACP + H+ + NADH → 8-methyl-nonanoyl-ACP + NAD+ | cytoplasm | 1.3.1.9 | HK39_RS25475 | -
3-hydroxyacyl-CoA dehydratase (3-hydroxyisobutyryl-CoA) | 2-Methylprop-2-enoyl-CoA + H2O → (S)-3-Hydroxyisobutyryl-CoA | cytoplasm | 4.2.1.17 | HK39_RS06960 or HK39_RS18960 | -
2-Methylprop-2-enoyl-CoA (2-Methylbut-2-enoyl-CoA) | 2-methylcrotonoyl-CoA(4-) + H2O ⇌ (2S,3S)-3-hydroxy-2-methylbutanoyl-CoA(4-) | cytoplasm | 4.2.1.17 | HK39_RS18960 or HK39_RS06960 | -
3-hydroxyacyl-CoA dehydrogenase (2-Methylacetoacetyl-CoA) | (2S,3S)-3-hydroxy-2-methylbutanoyl-CoA(4-) + NAD+ ⇌ 2-methylacetoacetyl-CoA(4-) + H+ + NADH | cytoplasm | 1.1.1.35 | (unknown gene and (HK39_RS19515 or HK39_RS18960 or WP_071526697.1 or HK39_RS06960)) or HK39_RS18960 or HK39_RS19515 or HK39_RS06960 or WP_071526697.1 | -
Fatty-Acid- Coenzyme A Ligase (Tetradecanoate) | ATP + CoA + tetradecanoate (n-C14:0) → AMP + Diphosphate + Tetradecanoyl-CoA (n-C14:0CoA) | cytoplasm | 6.2.1.3 | WP_002910904.1 or HK39_RS18230 or WP_004150815.1 | -
acyl-CoA dehydrogenase (tetradecanoyl-CoA) | FAD + Tetradecanoyl-CoA (n-C14:0CoA) ⇌ FADH2 + trans-Tetradec-2-enoyl-CoA | cytoplasm | 1.3.3.6, 1.3.8.7, 1.3.8.8 | HK39_RS23605 or HK39_RS23615 or WP_004151338.1 | -
3-hydroxyacyl-CoA dehydratase (3-hydroxytetradecanoyl-CoA) | (S)-3-Hydroxytetradecanoyl-CoA ⇌ H2O + trans-Tetradec-2-enoyl-CoA | cytoplasm | 4.2.1.17 | HK39_RS18960 or HK39_RS06960 | -
C160 Fatty Acid Activation | ATP + CoA + Hexadecanoate (n-C16:0) → AMP + Palmitoyl-CoA (n-C16:0CoA) + Diphosphate | cytoplasm | 6.2.1.3 | HK39_RS18230 or WP_002910904.1 or WP_004150815.1 | -
acyl-CoA dehydrogenase (hexadecanoyl-CoA) | FAD + Palmitoyl-CoA (n-C16:0CoA) ⇌ FADH2 + trans-Hexadec-2-enoyl-CoA | cytoplasm | 1.3.3.6, 1.3.8.7, 1.3.8.8 | HK39_RS23605 or HK39_RS23615 or WP_004151338.1 | -
3-hydroxyacyl-CoA dehydratase (3-hydroxyhexadecanoyl-CoA) | (S)-3-Hydroxyhexadecanoyl-CoA ⇌ H2O + trans-Hexadec-2-enoyl-CoA | cytoplasm | 4.2.1.17 | HK39_RS06960 or HK39_RS18960 | -
Fatty-Acid- Coenzyme A Ligase (Hexadecenoate) | ATP + CoA + Hexadecenoate (n-C16:1) ⇌ AMP + Hexadecenoyl-CoA (n-C16:1CoA) + Diphosphate | cytoplasm | - | WP_004150815.1 or HK39_RS18230 or WP_002910904.1 | -
C180 Fatty Acid Activation | ATP + CoA + octadecanoate (n-C18:0) → AMP + Diphosphate + Stearoyl-CoA (n-C18:0CoA) | cytoplasm | 6.2.1.3 | HK39_RS18230 or WP_002910904.1 or WP_004150815.1 | -
C181 Fatty Acid Activation | ATP + CoA + octadecenoate (n-C18:1) → AMP + Octadecenoyl-CoA (n-C18:1CoA) + Diphosphate | cytoplasm | 6.2.1.3 | WP_002910904.1 or HK39_RS18230 or WP_004150815.1 | -
fatty-acid--CoA ligase (ANTEISO15) | ATP + CoA + Fatty acid (Anteiso-C15:0) ⇌ fa4coa,Anteiso-C15:0 CoA Anteisopentadecanoyl-CoA + AMP + Diphosphate | cytoplasm | 6.2.1.3 | WP_004150815.1 or WP_002910904.1 or HK39_RS18230 | -
fatty-acid--CoA ligase (ANTEISO17) | ATP + CoA + Fatty acid (Anteiso-C17:0) ⇌ fa12coa,Anteiso-C17:0 CoA Anteisoheptadecanoyl-CoA + AMP + Diphosphate | cytoplasm | 6.2.1.3 | WP_004150815.1 or WP_002910904.1 or HK39_RS18230 | -
fatty-acid--CoA ligase (ISO14) | ATP + CoA + Fatty acid (Iso-C14:0) ⇌ AMP + fa1coa,Iso-C14:0 CoA Isotetradecanoyl-CoA + Diphosphate | cytoplasm | 6.2.1.3 | WP_004150815.1 or WP_002910904.1 or HK39_RS18230 | -
fatty-acid--CoA ligase (ISO15) | ATP + CoA + Fatty acid (Iso-C15:0) ⇌ AMP + fa3coa,Iso-C15:0 CoA Isopentadecanoyl-CoA + Diphosphate | cytoplasm | 6.2.1.3 | WP_004150815.1 or WP_002910904.1 or HK39_RS18230 | -
fatty-acid--CoA ligase (ISO16) | ATP + CoA + Fatty acid (iso-C16:0) ⇌ AMP + fa6coa,Iso-C16:0 CoA Isohexadecanoyl-CoA + Diphosphate | cytoplasm | 6.2.1.3 | WP_004150815.1 or WP_002910904.1 or HK39_RS18230 | -
fatty-acid--CoA ligase (ISO17) | ATP + CoA + Fatty acid (Iso-C17:0) ⇌ AMP + fa11coa, Iso-C17:0 CoA Isoheptadecanoyl-CoA + Diphosphate | cytoplasm | 6.2.1.3 | WP_004150815.1 or HK39_RS18230 or WP_002910904.1 | -
3-hydroxyacyl-CoA dehydrogenase (acetoacetyl-CoA) | Acetoacetyl-CoA + H+ + NADH ⇌ (S)-3-hydroxybutanoyl-CoA(4-) + NAD+ | cytoplasm | 1.1.1.35 | (unknown gene and (HK39_RS18960 or HK39_RS19515 or HK39_RS06960 or WP_071526697.1)) or HK39_RS18960 or HK39_RS19515 or HK39_RS06960 or WP_071526697.1 | -
3-hydroxyacyl-CoA dehydratase (3-hydroxybutanoyl-CoA) | (S)-3-hydroxybutanoyl-CoA(4-) ⇌ crotonoyl-CoA(4-) + H2O | cytoplasm | 4.2.1.17 | HK39_RS06960 or HK39_RS18960 | -
3-hydroxyacyl-CoA dehydrogenase (3-oxohexanoyl-CoA) | 3-Oxohexanoyl-CoA + H+ + NADH ⇌ (S)-3-Hydroxyhexanoyl-CoA + NAD+ | cytoplasm | 1.1.1.35 | (unknown gene and (WP_071526697.1 or HK39_RS06960 or HK39_RS19515 or HK39_RS18960)) or WP_071526697.1 or HK39_RS06960 or HK39_RS19515 or HK39_RS18960 | -
3-hydroxyacyl-CoA dehydrogenase (3-oxooctanoyl-CoA) | 3-Oxooctanoyl-CoA + H+ + NADH ⇌ (S)-3-Hydroxyoctanoyl-CoA + NAD+ | cytoplasm | 1.1.1.35 | ((HK39_RS18960 or HK39_RS19515 or HK39_RS06960 or WP_071526697.1) and unknown gene) or WP_071526697.1 or HK39_RS06960 or HK39_RS19515 or HK39_RS18960 | -
3-hydroxyacyl-CoA dehydrogenase (3-oxodecanoyl-CoA) | 3-Oxodecanoyl-CoA + H+ + NADH ⇌ (S)-3-Hydroxydecanoyl-CoA + NAD+ | cytoplasm | 1.1.1.35 | ((WP_071526697.1 or HK39_RS06960 or HK39_RS19515 or HK39_RS18960) and unknown gene) or HK39_RS06960 or WP_071526697.1 or HK39_RS18960 or HK39_RS19515 | -
3-hydroxyacyl-CoA dehydrogenase (3-oxododecanoyl-CoA) | 3-Oxododecanoyl-CoA + H+ + NADH ⇌ (S)-3-Hydroxydodecanoyl-CoA + NAD+ | cytoplasm | 1.1.1.35 | (unknown gene and (HK39_RS18960 or HK39_RS19515 or HK39_RS06960 or WP_071526697.1)) or HK39_RS19515 or HK39_RS18960 or WP_071526697.1 or HK39_RS06960 | -
3-hydroxyacyl-CoA dehydrogenase (3-oxotetradecanoyl-CoA) | 3-Oxotetradecanoyl-CoA + H+ + NADH ⇌ (S)-3-Hydroxytetradecanoyl-CoA + NAD+ | cytoplasm | 1.1.1.35 | (unknown gene and (HK39_RS19515 or HK39_RS18960 or WP_071526697.1 or HK39_RS06960)) or HK39_RS06960 or WP_071526697.1 or HK39_RS18960 or HK39_RS19515 | -
3-hydroxyacyl-CoA dehydrogenase (3-oxohexadecanoyl-CoA) | 3-oxopalmitoyl-CoA(4-) + H+ + NADH ⇌ (S)-3-Hydroxyhexadecanoyl-CoA + NAD+ | cytoplasm | 1.1.1.35 | ((HK39_RS06960 or WP_071526697.1 or HK39_RS18960 or HK39_RS19515) and unknown gene) or HK39_RS06960 or WP_071526697.1 or HK39_RS18960 or HK39_RS19515 | -
3-hydroxyadipyl-CoA dehydrogenase (NADH) | (3S)-3-Hydroxyadipyl-CoA + NAD+ → H+ + NADH + 3-Oxoadipyl-CoA | cytoplasm | 1.1.1.35 | (unknown gene and (WP_071526697.1 or HK39_RS06960 or HK39_RS19515 or HK39_RS18960)) or WP_071526697.1 or HK39_RS06960 or HK39_RS19515 or HK39_RS18960 | -
Palmitoyl Coenzyme A Hydrolase | docosanoylcoa + H2O ⇌ CoA + Behenic acid + H+ | cytoplasm | - | HK39_RS12145 or WP_004151123.1 or HK39_RS05870 or WP_020803304.1 | -
Palmitoyl Coenzyme A Hydrolase | H2O + tetracosanoyl-CoA (n-C24:0CoA) ⇌ CoA + H+ + lignocerate | cytoplasm | 3.1.2.2 | HK39_RS05870 or WP_004151123.1 or HK39_RS12145 or WP_020803304.1 | -
RE3237 | H2O + nervonyl coenzyme A ⇌ CoA + H+ + nervonate | cytoplasm | - | WP_020803304.1 or HK39_RS05870 or WP_004151123.1 or HK39_RS12145 | -
RE3238 | 11-cis-eicosenoyl-CoA + H2O ⇌ Eicosenoic acid + CoA + H+ | cytoplasm | - | WP_020803304.1 or HK39_RS12145 or HK39_RS05870 or WP_004151123.1 | -
RE3239 | cis-13-docosenoyl-CoA + H2O ⇌ CoA + docosenoic acid (C22:1) + H+ | cytoplasm | - | HK39_RS12145 or HK39_RS05870 or WP_004151123.1 or WP_020803304.1 | -

Subsystem: Fatty acid synthesis